One subsystem of Corynebacterium_glutamicum_ATCC_13032_SEED_model (yw595/SEED), a genome-scale metabolic model of Corynebacterium glutamicum ATCC 13032: 5 reactions and 3 genes.

1. L-Aspartate:2-oxoglutarate aminotransferase, EC 2.6.1.57
   Oxaloacetate + Pretyrosine <=> L-Aspartate + Prephenate  (cytosol)
   Genes: peg.254

2. L-Phenylalanine:2-oxoglutarate aminotransferase, EC 2.6.1.1, 2.6.1.9
   2-Oxoglutarate + L-Phenylalanine <=> L-Glutamate + Phenylpyruvate  (cytosol)
   Genes: peg.1815

3. L-Tyrosine:2-oxoglutarate aminotransferase, EC 2.6.1.1, 2.6.1.9
   2-Oxoglutarate + L-Tyrosine <=> L-Glutamate + p-hydroxyphenylpyruvate  (cytosol)
   Genes: peg.1815

4. L-arogenate:NAD+ oxidoreductase, EC 1.3.1.43
   NAD + Pretyrosine => NADH + CO2 + L-Tyrosine  (cytosol)
   Genes: peg.262

5. L-arogenate:NAD+ oxidoreductase, EC 1.3.1.43
   NADP + Pretyrosine => NADPH + CO2 + L-Tyrosine  (cytosol)
   Genes: peg.262

Subsystem: Phenylalanine and Tyrosine Branches from Chorismate